One subsystem of Lahtvee2016 - Automatically generated model for S. cerevisiae - etoh60_3 (BioModels MODEL1511100008), a genome-scale metabolic model of Saccharomyces cerevisiae: 30 reactions.

- ATP + (R)-mevalonate => ADP + (R)-5-phosphomevalonate in the cytosol. Mevalonate kinase (EC 2.7.1.36), no gene assigned.
- ATP + (R)-5-phosphomevalonate => ADP + (R)-5-diphosphomevalonate in the cytosol. Phosphomevalonate kinase (EC 2.7.4.2), no gene assigned.
- ATP + (R)-5-diphosphomevalonate => ADP + isopentenyl diphosphate + CO2 + phosphate in the cytosol. Diphosphomevalonate decarboxylase (EC 4.1.1.33), no gene assigned.
- isopentenyl diphosphate + dimethylallyl diphosphate => geranyl diphosphate + diphosphate in the cytosol. Dimethylallyltranstransferase (EC 2.5.1.1), no gene assigned.
- geranyl diphosphate + isopentenyl diphosphate => 2-trans,6-trans-farnesyl diphosphate + diphosphate in the cytosol. Geranyltranstransferase (EC 2.5.1.10), no gene assigned.
- 2 2-trans,6-trans-farnesyl diphosphate => presqualene diphosphate + diphosphate in the cytosol. Squalene synthetase (EC 2.5.1.21), no gene assigned.
- NADPH + presqualene diphosphate => NADP(+) + squalene + diphosphate in the cytosol. Squalene synthetase (EC 2.5.1.21), no gene assigned.
- 2 NADP(+) + coenzyme A + (R)-mevalonate <=> 2 NADPH + (S)-3-hydroxy-3-methylglutaryl-CoA in the cytosol. 3-hydroxy-3-methylglutaryl-coenzyme A reductase 1 (EC 1.1.1.34), no gene assigned.
- coenzyme A + (S)-3-hydroxy-3-methylglutaryl-CoA <=> acetyl-CoA + acetoacetyl-CoA + H2O in the cytosol. Hydroxymethylglutaryl-CoA synthase (EC 2.3.3.10), no gene assigned.
- NADPH + squalene + O2 => NADP(+) + (S)-2,3-epoxysqualene + H2O in the cytosol. Squalene monooxygenase (EC 1.14.13.132), no gene assigned.
- (S)-2,3-epoxysqualene => lanosterol in the cytosol. Lanosterol synthase (EC 5.4.99.7), no gene assigned.
- 3 NADPH + lanosterol + 3 O2 => 3 NADP(+) + 4,4-dimethylcholesta-8,14,24-trienol + formate + 4 H2O in the cytosol. Cytochrome P450 51 (EC 1.14.13.70), no gene assigned.
- NADPH + 4,4-dimethylcholesta-8,14,24-trienol => NADP(+) + 4,4-dimethylzymosterol in the cytosol. C-14 sterol reductase (EC 1.3.1.70), no gene assigned.
- 4,4-dimethylzymosterol + 3 O2 => intermediate methylzymosterol I in the cytosol. C-4 methylsterol oxidase (EC 1.14.13.72), no gene assigned.
- intermediate methylzymosterol I => CO2 + intermediate methylzymosterol II in the cytosol. Sterol-4-alpha-carboxylate 3-dehydrogenase, decarboxylating (EC 1.1.1.170), no gene assigned.
- NADPH + intermediate methylzymosterol II => NADP(+) + 4alpha-methylzymosterol in the cytosol. 3-keto-steroid reductase (EC 1.1.1.270), no gene assigned.
- 4alpha-methylzymosterol + 3 O2 => intermediate zymosterol I in the cytosol. C-4 methylsterol oxidase (EC 1.14.13.72), no gene assigned.
- intermediate zymosterol I => CO2 + intermediate zymosterol II in the cytosol. Sterol-4-alpha-carboxylate 3-dehydrogenase, decarboxylating (EC 1.1.1.170), no gene assigned.
- NADPH + intermediate zymosterol II => NADP(+) + zymosterol in the cytosol. 3-keto-steroid reductase (EC 1.1.1.270), no gene assigned.
- S-adenosyl-L-methionine + zymosterol => S-adenosyl-L-homocysteine + fecosterol in the cytosol. Sterol 24-C-methyltransferase (EC 2.1.1.41), no gene assigned.
- fecosterol => episterol in the cytosol. C-8 sterol isomerase (EC 5.-.-.-), no gene assigned.
- NADPH + episterol + O2 => NADP(+) + 2 H2O + 5,7,24(28)-ergostatrienol in the cytosol. C-5 sterol desaturase (EC 1.3.3.-), no gene assigned.
- NADPH + 5,7,24(28)-ergostatrienol => NADP(+) + ergosta-5,7,22,24(28)-tetraen-3beta-ol in the cytosol. Cytochrome P450 61 (EC 1.14.14.-), no gene assigned.
- NADPH + ergosta-5,7,22,24(28)-tetraen-3beta-ol => NADP(+) + ergosterol in the cytosol. Delta(24(24(1)))-sterol reductase (EC 1.3.1.71), no gene assigned.
- ergosterol + acyl CoAs => coenzyme A + ergosterol-ester in the cytosol. Sterol O-acyltransferase (EC 2.3.1.26), no gene assigned.
- H2O + ergosterol-ester => ergosterol + acyl acids in the cytosol. Sterol esterase (EC 3.1.1.13), no gene assigned.
- isopentenyl diphosphate <=> dimethylallyl diphosphate in the cytosol. Isopentenyl-diphosphate Delta-isomerase (EC 5.3.3.2), no gene assigned.
- (R)-mevalonate + CTP => (R)-5-phosphomevalonate + CDP in the cytosol. Mevalonate kinase (EC 2.7.1.36), no gene assigned.
- GTP + (R)-mevalonate => GDP + (R)-5-phosphomevalonate in the cytosol. Mevalonate kinase (EC 2.7.1.36), no gene assigned.
- (R)-mevalonate + UTP => (R)-5-phosphomevalonate + UDP in the cytosol. Mevalonate kinase (EC 2.7.1.36), no gene assigned.

Subsystem: Sterol biosynthesis